Roseibacterium-elongatum (paromita98/RECONSTRUCTION-OF-GENOME-SCALE-METABOLIC-MODEL): 5-aminoimidazole ribonucleotide biosynthesis I
Organism: Roseicyclus elongatus
5 reactions and 4 genes.

reaction | equation | compartment | EC | gene rule | PMID
rxn00790_c0: 5-phosphoribosylamine:diphosphate phospho-alpha-D-ribosyltransferase (glutamate-amidating) | H2O + L-Glutamine + PRPP -> PPi + H+ + L-Glutamate + 5-Phosphoribosylamine | cytosol | 2.4.2.14 | NZ_CP004372_1_2392922_2391549 | -
rxn02895_c0: 5-Phospho-D-ribosylamine:glycine ligase (ADP-forming) | ATP + Glycine + 5-Phosphoribosylamine -> Phosphate + H+ + ADP + GAR | cytosol | 6.3.4.13, 6.3.1.3 | NZ_CP004372_1_1932998_1931736 | -
rxn03004_c0: 10-Formyltetrahydrofolate:5'-phosphoribosylglycinamide formyltransferase | 10-Formyltetrahydrofolate + GAR <-> H+ + Tetrahydrofolate + N-Formyl-GAR | cytosol | 2.1.2.2 | - | -
rxn03084_c0: 5'-Phosphoribosylformylglycinamide:L-glutamine amido-ligase (ADP-forming) | H2O + ATP + L-Glutamine + N-Formyl-GAR -> Phosphate + H+ + ADP + L-Glutamate + 5'-Phosphoribosylformylglycinamidine | cytosol | 6.3.5.3 | NZ_CP004372_1_2469494_2470129 | -
rxn02937_c0: 2-(Formamido)-N1-(5-phosphoribosyl)acetamidine cyclo-ligase (ADP-forming) | ATP + 5'-Phosphoribosylformylglycinamidine -> Phosphate + H+ + ADP + AIR | cytosol | 6.3.3.1 | NZ_CP004372_1_3023589_3022585 | -